Pyrimidine catabolism in Bacillus cereus BAG6X1 2
Subsystem of AGORA2 Bacillus cereus BAG6X1 2, a genome-scale metabolic model of Bacillus cereus BAG6X1 2, version 2.01. It holds 21 reactions and 24 genes.

reaction | equation | compartment | EC | gene rule | PMID
ATP:2-deoxy-5-hydroxymethylcytidine-5-diphosphate phosphotransferase | 2-Deoxy-5-hydroxymethylcytidine-5-diphosphate + ATP <-> 2-Deoxy-5-hydroxymethylcytidine-5-triphosphate + ADP | cytosol | - | WP_002064527.1 | -
Cytosine Deaminase | cytosine + H2O + H+ -> Ammonium + uracil | cytosol | 3.5.4.1 | IEQ_RS19365 | -
Pyrimidine-Nucleoside Phosphorylase (Uracil) | phosphate + Uridine <-> alpha-D-Ribose 1-phosphate + uracil | cytosol | 2.4.2.2, 2.4.2.3 | IEQ_RS17440 or WP_002118293.1 or WP_002122233.1 or IEQ_RS08145 | -
pyrimidine nucleoside phosphorylase cytosine | cytosine + alpha-D-Ribose 1-phosphate <-> Cytidine + phosphate | cytosol | 2.4.2.2 | WP_002122233.1 or IEQ_RS08145 or IEQ_RS17440 or WP_002118293.1 | -
Cytidine Deaminase | Cytidine + H2O + H+ -> Ammonium + Uridine | cytosol | 3.5.4.5 | (WP_002111886.1 or IEQ_RS18465 or IEQ_RS08150 or WP_002118296.1) or IEQ_RS17895 | -
dCTP aminohydrolase (dUMP-forming) | dCTP + 2 H2O -> dUMP + Ammonium + Diphosphate | cytosol | - | IEQ_RS08150 or WP_002118296.1 or IEQ_RS18465 or WP_002111886.1 | -
5-Nucleotidase (dUMP) | dUMP + H2O -> Deoxyuridine + phosphate | cytosol | 3.1.3.5, 3.1.3.89 | IEQ_RS17515 | -
NAD dependent dihydoorotic acid dehydrogenase | (S)-dihydroorotate + NAD+ -> H+ + NADH + Orotate | cytosol | - | 1053195.3.3360_11.peg or 1053195.3.3361_10.peg | -
Dihydropyrimidinase (5, 6-Dihydrouracil) | 5,6-dihydrouracil + H2O -> N-carbamoyl-beta-alaninate + H+ | cytosol | 3.5.2.2 | IEQ_RS09595 | -
DUTP Diphosphatase | dUTP + H2O -> dUMP + H+ + Diphosphate | cytosol | 3.6.1.-, 3.6.1.23, 3.6.1.9 | IEQ_RS11200 or WP_002119788.1 or WP_002119661.1 or IEQ_RS06020 or WP_002117436.1 | -
5-Methylcytosine aminohydrolase | 5-Methylcytosine + H2O + H+ -> Ammonium + Thymine | cytosol | 3.5.4.1 | IEQ_RS19365 | -
5, 6-Dihydrothymine:NAD+ Oxidoreductase | H+ + NADH + Thymine -> 5,6-dihydrothymine + NAD+ | cytosol | 1.3.1.1 | WP_002120201.1 or IEQ_RS12530 | -
Dihydropyrimidinase (Dihydrothymine) | 5,6-dihydrothymine + H2O -> 3-Ureidoisobutyrate + H+ | cytosol | 3.5.2.2 | IEQ_RS09595 | -
5-Nucleotidase (UMP) | H2O + UMP -> phosphate + Uridine | cytosol | 3.1.3.5 | IEQ_RS17515 | -
5-Nucleotidase (CMP) | CMP + H2O -> Cytidine + phosphate | cytosol | 3.1.3.5, 3.1.3.91 | IEQ_RS17515 | -
5-Nucleotidase (dTMP) | dTMP + H2O -> phosphate + Thymidine | cytosol | 3.1.3.35, 3.1.3.5, 3.1.3.89 | IEQ_RS17515 | -
5, 6-Dihydrouracil:NAD+ Oxidoreductase | 5,6-dihydrouracil + NAD+ -> H+ + NADH + uracil | cytosol | 1.3.1.1 | IEQ_RS12530 or WP_002120201.1 | -
dCMP deaminase irreversible | dCMP + H2O + H+ -> dUMP + Ammonium | cytosol | - | IEQ_RS18590 | -
Deoxycytidine Deaminase | Deoxycytidine + H2O + H+ -> Deoxyuridine + Ammonium | cytosol | 3.5.4.5 | (IEQ_RS08150 or WP_002118296.1 or IEQ_RS18465 or WP_002111886.1) or IEQ_RS17895 | -
5-Nucleotidase (dCMP) | dCMP + H2O -> Deoxycytidine + phosphate | cytosol | 3.1.3.5, 3.1.3.89 | IEQ_RS17515 | -
ATP:Deoxycitidine 5-Phosphotransferase | ATP + Deoxycytidine -> ADP + dCMP + H+ | cytosol | 2.7.1.74 | WP_002123539.1 | -

Genes: WP_002064527.1, IEQ_RS19365, WP_002111886.1, IEQ_RS18465, IEQ_RS08150, WP_002118296.1, IEQ_RS17895, IEQ_RS18590, 1053195.3.3360_11.peg, 1053195.3.3361_10.peg, IEQ_RS09595, IEQ_RS11200, WP_002119788.1, WP_002119661.1, IEQ_RS06020, WP_002117436.1, IEQ_RS17515, WP_002122233.1, IEQ_RS08145, IEQ_RS17440, WP_002118293.1, IEQ_RS12530, WP_002120201.1, WP_002123539.1